Pyruvate metabolism in Selenomonas ruminantium subsp. lactilytica (strain NBRC 103574 / TAM6421)
Subsystem of Path2Models BMID000000140357, a genome-scale metabolic model of Selenomonas ruminantium subsp. lactilytica (strain NBRC 103574 / TAM6421). It holds 25 reactions and 30 genes.
The model assigns no subsystems; reactions are grouped by the KEGG pathway of their KEGG reaction, so a group may be only a fragment of its pathway. Arrows are two-way because the pipeline did not curate directions.

1. (R)-S-Lactoylglutathione methylglyoxal-lyase (isomerizing) (MNXR3231_i), EC 4.4.1.5
   methylglyoxal + glutathione <-> (R)-S-lactoylglutathionate(1-)  (intracellular)
   Genes: SELR_09960

2. Acetyl-CoA:carbon-dioxide ligase (ADP-forming) (MNXR358_i), EC 6.4.1.2
   H(+) + malonyl-CoA(5-) + ADP + phosphate <-> acetyl-CoA(4-) + ATP + bicarbonate  (intracellular)
   Genes: SELR_19120

3. Pyruvate:carbon-dioxide ligase (ADP-forming) (MNXR4112_i), EC 6.4.1.1
   pyruvate + ATP + bicarbonate <-> H(+) + oxaloacetate + ADP + phosphate  (intracellular)
   Genes: SELR_08970 or SELR_19370

4. ATP:oxaloacetate carboxy-lyase (transphosphorylating;phosphoenolpyruvate-forming) (MNXR4383_i), EC 4.1.1.49
   CO(2) + ADP + phosphoenolpyruvate <-> ATP + oxaloacetate  (intracellular)
   Genes: SELR_19570

5. (S)-malate:NAD+ oxidoreductase (MNXR3464_i), EC 1.1.1.299, 1.1.1.37, 1.1.1.38
   H(+) + NADH(2-) + oxaloacetate <-> NAD(+) + (S)-malate  (intracellular)
   Genes: SELR_19080

6. (S)-malate hydro-lyase (fumarate-forming) (MNXR2338_i), EC 4.2.1.2
   H2O + fumarate(2-) <-> (S)-malate  (intracellular)
   Genes: SELR_05110 or SELR_05120

7. (S)-malate:NAD+ oxidoreductase (decarboxylating) (MNXR3470_i), EC 1.1.1.38, 1.1.1.39, 1.1.1.40, 4.1.1.3
   NAD(+) + (S)-malate <-> NADH(2-) + CO(2) + pyruvate  (intracellular)
   Genes: SELR_00350

8. oxaloacetate carboxy-lyase (pyruvate-forming) (MNXR3932_i), EC 1.1.1.38, 1.1.1.40, 4.1.1.-, 4.1.1.3
   H(+) + oxaloacetate <-> CO(2) + pyruvate  (intracellular)
   Genes: SELR_08970 or SELR_19370

9. pyruvate:thiamin diphosphate acetaldehydetransferase (decarboxylating) (MNXR59103_i), EC 1.2.4.1, 2.2.1.6, 4.1.1.1
   H(+) + H(+) + pyruvate + Thiamine diphosphate <-> CO(2) + 2-Hydroxyethyl-ThPP  (intracellular)
   Genes: SELR_01810 or SELR_01820 or SELR_16410 or SELR_16460

10. pyruvate:ferredoxin 2-oxidoreductase (CoA-acetylating) (MNXR56605_i), EC 1.2.7.-, 1.2.7.1
   H(+) + CO(2) + reduced ferredoxin + acetyl-CoA(4-) <-> CoA + oxidized ferredoxin + pyruvate  (intracellular)
   Genes: SELR_11440 or SELR_20370

11. (S)-Lactate:NAD+ oxidoreductase (MNXR3215_i), EC 1.1.1.27
   H(+) + NADH(2-) + pyruvate <-> (S)-lactate + NAD(+)  (intracellular)
   Genes: SELR_01530 or SELR_09940

12. (S)-Lactate:ferricytochrome-c 2-oxidoreductase (MNXR3190_i), EC 1.1.2.3
   2 H(+) + pyruvate + 2 ferrocytochrome c <-> (S)-lactate + 2 ferricytochrome c  (intracellular)
   Genes: SELR_01530 or SELR_09940

13. (S)-Lactate:oxaloacetate oxidoreductase (MNXR6946_i), EC 1.1.99.7
   pyruvate + (S)-malate <-> (S)-lactate + oxaloacetate  (intracellular)
   Genes: SELR_01530 or SELR_09940

14. phosphate:oxaloacetate carboxy-lyase (adding phosphate;phosphoenolpyruvate-forming) (MNXR4381_i), EC 4.1.1.31
   H(+) + oxaloacetate + phosphate <-> CO(2) + H2O + phosphoenolpyruvate  (intracellular)
   Genes: SELR_19570

15. GTP:oxaloacetate carboxy-lyase (adding GTP;phosphoenolpyruvate-forming) (MNXR55831_i), EC 4.1.1.32
   H(+) + oxaloacetate + GTP <-> CO(2) + GDP(2-) + phosphoenolpyruvate  (intracellular)
   Genes: SELR_19570

16. ITP:oxaloacetate carboxy-lyase (adding ITP; phosphoenolpyruvate-forming) (MNXR57656_i), EC 4.1.1.32, 4.1.1.49
   H(+) + CO(2) + phosphoenolpyruvate + IDP <-> ITP(3-) + oxaloacetate  (intracellular)
   Genes: SELR_19570

17. (S)-malate:NADP+ oxidoreductase (MNXR3468_i), EC 1.1.1.299, 1.1.1.82
   H(+) + oxaloacetate + NADPH <-> NADP(+) + (S)-malate  (intracellular)
   Genes: SELR_19080

18. ATP:pyruvate 2-O-phosphotransferase (MNXR4545_i), EC 2.7.1.40
   pyruvate + ATP <-> H(+) + ADP + phosphoenolpyruvate  (intracellular)
   Genes: SELR_01230 or SELR_16010

19. NTP:pyruvate O2-phosphotransferase (MNXR15015_i), EC 2.7.1.40
   pyruvate + ribonucleoside triphosphate <-> ribonucleoside diphosphate + phosphoenolpyruvate  (intracellular)
   Genes: SELR_01230

20. ATP:pyruvate,water phosphotransferase (MNXR4414_i), EC 2.7.9.2
   H2O + pyruvate + ATP <-> 2 H(+) + AMP + phosphoenolpyruvate + phosphate  (intracellular)
   Genes: SELR_01230

21. enzyme N6-(dihydrolipoyl)lysine:NAD+ oxidoreductase (MNXR60456_i), EC 1.8.1.4
   H(+) + NADH(2-) + Enzyme N6-(lipoyl)lysine <-> dihydrolipoylprotein + NAD(+)  (intracellular)
   Genes: SELR_02090 or SELR_02100 or SELR_02110 or SELR_02120

22. Acetyl-CoA:formate C-acetyltransferase (MNXR4175_i), EC 1.97.1.4, 2.3.1.54
   CoA + pyruvate <-> acetyl-CoA(4-) + formate  (intracellular)
   Genes: SELR_11440

23. acetyl-CoA:3-methyl-2-oxobutanoate C-acetyltransferase (thioester-hydrolysing, carboxymethyl-forming) (MNXR3135_i), EC 2.3.3.13, 4.1.3.12
   H2O + acetyl-CoA(4-) + 3-methyl-2-oxobutanoate <-> H(+) + CoA + (2S)-2-isopropylmalate(2-)  (intracellular)
   Genes: SELR_07410

24. Acetyl phosphate phosphohydrolase (MNXR461_i), EC 3.6.1.7
   H2O + acetyl phosphate(2-) <-> H(+) + acetate + phosphate  (intracellular)
   Genes: SELR_15320

25. Succinate:ubiquinone oxidoreductase (MNXR35686_i), EC 1.3.5.1
   succinate(2-) + Ubiquinone <-> Ubiquinol + fumarate(2-)  (intracellular)
   Genes: SELR_05130 or SELR_05140 or SELR_05150 or SELR_17680 or SELR_17690

Genes: SELR_01530, SELR_09940, SELR_01230, SELR_16010, SELR_19570, SELR_05110, SELR_05120, SELR_19080, SELR_07410, SELR_09960, SELR_08970, SELR_19370, SELR_00350, SELR_11440, SELR_19120, SELR_15320, SELR_01810, SELR_01820, SELR_16410, SELR_16460, SELR_20370, SELR_02090, SELR_02100, SELR_02110, SELR_02120, SELR_05130, SELR_05140, SELR_05150, SELR_17680, SELR_17690